One subsystem of A3R16 (sirno/niche_expansion_data), a genome-scale metabolic model of an organism or community that the file does not name: 6 reactions and 4 genes.
The model file names no subsystems; reactions are grouped by the subsystem or pathway that their identifiers have in BiGG, VMH, KEGG or MetaCyc, so a group may be only a fragment of its pathway.

1. Lysine oxygenase, EC 1.13.12.2
   L-Lysine + O2 → CO2 + H+ + H2O + 5-Aminopentanamide  (cytosol)

2. APENTAMAH, EC 3.5.1.30
   H2O + 5-Aminopentanamide → 5-Aminopentanoate + Ammonia  (cytosol)

3. 5-aminopentanoate:2-oxoglutarate aminotransferase, EC 2.6.1.48
   2-Oxoglutarate + 5-Aminopentanoate ⇌ L-Glutamate + 5-Oxopentanoate  (cytosol)

4. Glutarate-semialdehyde:NAD+ oxidoreductase, EC 1.2.1.20
   H2O + NAD+ + 5-Oxopentanoate → 2 H+ + NADH + Glutarate  (cytosol)
   Genes: SEED_fig_6666666_304718_peg_4040 or SEED_fig_6666666_304718_peg_4681

5. Glutaryl-CoA synthetase, EC 6.2.1.6
   ATP + CoA + Glutarate → ADP + Phosphate + Glutaryl-CoA  (cytosol)
   Genes: SEED_fig_6666666_304718_peg_2503

6. Glutaryl-CoA dehydrogenase (citosol), EC 1.3.99.7
   FAD + H+ + Glutaryl-CoA → Crotonoyl-CoA + CO2 + FADH2  (cytosol)
   Genes: SEED_fig_6666666_304718_peg_734

Genes: SEED_fig_6666666_304718_peg_2503, SEED_fig_6666666_304718_peg_734, SEED_fig_6666666_304718_peg_4040, SEED_fig_6666666_304718_peg_4681

Subsystem: Lysine metabolism